Pathway: Chloroalkane and chloroalkene degradation - Candidatus Nitrosopumilus sp. SW
KEGG pathway niw00625
Organism: Candidatus Nitrosopumilus sp. SW (Prokaryotes > Archaea > Nitrososphaerota > Nitrosopumilus)
The steps and any description are KEGG's general ones. This genome's genes are matched to them by orthology.
Class: Metabolism > Xenobiotics biodegradation and metabolism

[Reactions]
- trans-3-Chloro-2-propene-1-ol => trans-3-Chloroallyl aldehyde. trans-3-Chloro-2-propene-1-ol + NAD+ <=> trans-3-Chloroallyl aldehyde + NADH + H+ (R05233, EC 1.1.1.1). Catalysed by alcohol dehydrogenase, propanol-preferring: Nisw_02270, Nisw_07690.
- cis-3-Chloro-2-propene-1-ol => cis-3-Chloroallyl aldehyde. cis-3-Chloro-2-propene-1-ol + NAD+ <=> cis-3-Chloroallyl aldehyde + NADH + H+ (R05234, EC 1.1.1.1). Catalysed by alcohol dehydrogenase, propanol-preferring: Nisw_02270, Nisw_07690.
